Pyruvate metabolism in Penicillium chrysogenum (strain ATCC 28089 / DSM 1075 / Wisconsin 54-1255)
Subsystem of Path2Models BMID000000141537, a genome-scale metabolic model of Penicillium chrysogenum (strain ATCC 28089 / DSM 1075 / Wisconsin 54-1255). It holds 40 reactions and 51 genes.
The model assigns no subsystems; reactions are grouped by the KEGG pathway of their KEGG reaction, so a group may be only a fragment of its pathway. Arrows are two-way because the pipeline did not curate directions.

1. Succinate:ubiquinone oxidoreductase, EC 1.3.5.1
   succinate(2-) + Ubiquinone ⇌ Ubiquinol + fumarate(2-)  (intracellular)
   Genes: Pc06g01810 or Pc20g06030 or Pc21g09900 or Pc22g14260

2. (S)-malate hydro-lyase (fumarate-forming), EC 4.2.1.2
   H2O + fumarate(2-) ⇌ (S)-malate  (intracellular)
   Genes: Pc22g23810

3. (S)-malate:NAD+ oxidoreductase, EC 1.1.1.299, 1.1.1.37, 1.1.1.38
   H(+) + NADH(2-) + oxaloacetate ⇌ NAD(+) + (S)-malate  (intracellular)
   Genes: Pc12g04750 or Pc20g01610

4. (S)-malate:NAD+ oxidoreductase (decarboxylating), EC 1.1.1.38, 1.1.1.39, 1.1.1.40, 4.1.1.3
   NAD(+) + (S)-malate ⇌ NADH(2-) + CO(2) + pyruvate  (intracellular)
   Genes: Pc21g20250 or Pc13g04510

5. pyruvate:thiamin diphosphate acetaldehydetransferase (decarboxylating), EC 1.2.4.1, 2.2.1.6, 4.1.1.1
   H(+) + H(+) + pyruvate + Thiamine diphosphate ⇌ CO(2) + 2-Hydroxyethyl-ThPP  (intracellular)
   Genes: Pc13g09300 or Pc18g01490 or Pc12g05620 or Pc14g00690 or Pc22g11710 or Pc13g10120 or Pc20g11440 or Pc22g18410 or Pc22g23110 or Pc20g01630 or Pc20g04720

6. R03270, EC 1.2.4.1
   H(+) + [Dihydrolipoyllysine-residue acetyltransferase] S-acetyldihydrolipoyllysine + Thiamine diphosphate ⇌ 2-Hydroxyethyl-ThPP + Enzyme N6-(lipoyl)lysine  (intracellular)
   Genes: Pc12g05620 or Pc14g00690 or Pc22g11710 or Pc13g09300 or Pc18g01490 or Pc20g01630 or Pc20g04720

7. enzyme N6-(dihydrolipoyl)lysine:NAD+ oxidoreductase, EC 1.8.1.4
   H(+) + NADH(2-) + Enzyme N6-(lipoyl)lysine ⇌ dihydrolipoylprotein + NAD(+)  (intracellular)
   Genes: Pc20g04720 or Pc20g08570 or Pc22g04770 or Pc12g08790 or Pc12g11200 or Pc22g05180 or Pc12g05620 or Pc13g09300 or Pc14g00690 or Pc18g01490 or Pc20g01630 or Pc22g11710

8. acetyl-CoA:enzyme N6-(dihydrolipoyl)lysine S-acetyltransferase, EC 2.3.1.12
   dihydrolipoylprotein + acetyl-CoA(4-) ⇌ CoA + [Dihydrolipoyllysine-residue acetyltransferase] S-acetyldihydrolipoyllysine  (intracellular)
   Genes: Pc20g01630 or Pc12g05620 or Pc13g09300 or Pc14g00690 or Pc18g01490 or Pc20g04720 or Pc22g11710

9. Acetaldehyde:NAD+ oxidoreductase, EC 1.17.1.4, 1.2.1.18, 1.2.1.19, 1.2.1.21, 1.2.1.22, 1.2.1.24, 1.2.1.28, 1.2.1.3, 1.2.1.31, 1.2.1.32, 1.2.1.36, 1.2.1.39, 1.2.1.41, 1.2.1.46, 1.2.1.47, 1.2.1.48, 1.2.1.5, 1.2.1.69, 1.2.1.8, 1.5.1.12
   H2O + acetaldehyde + NAD(+) ⇌ 2 H(+) + NADH(2-) + acetate  (intracellular)
   Genes: Pc06g00180 or Pc21g22810 or Pc22g24860 or Pc18g02760 or Pc22g17230

10. Acetaldehyde:NADP+ oxidoreductase, EC 1.2.1.3, 1.2.1.4, 1.2.1.5
   H2O + NADP(+) + acetaldehyde ⇌ 2 H(+) + acetate + NADPH  (intracellular)
   Genes: Pc18g02760 or Pc22g17230 or Pc06g00180 or Pc21g22810 or Pc22g24860

11. ATP:acetate phosphotransferase, EC 2.7.2.1, 2.7.2.15
   acetyl phosphate(2-) + ADP ⇌ acetate + ATP  (intracellular)
   Genes: Pc18g00650

12. Acetyl-CoA hydrolase, EC 3.1.2.1
   H2O + acetyl-CoA(4-) ⇌ H(+) + CoA + acetate  (intracellular)
   Genes: Pc12g03130

13. ATP:acetate adenylyltransferase, EC 6.2.1.1
   H(+) + acetate + ATP ⇌ diphosphate(3-) + acetyl AMP  (intracellular)
   Genes: Pc22g06680

14. acetyl adenylate:CoA acetyltransferase, EC 6.2.1.1
   H(+) + AMP + acetyl-CoA(4-) ⇌ CoA + acetyl AMP  (intracellular)
   Genes: Pc22g06680

15. diphosphate:acetate phosphotransferase, EC 2.7.2.12
   acetyl phosphate(2-) + phosphate ⇌ diphosphate(3-) + acetate  (intracellular)
   Genes: Pc18g00650

16. Acetate:CoA ligase (ADP-forming), EC 6.2.1.13
   CoA + acetate + ATP ⇌ acetyl-CoA(4-) + ADP + phosphate  (intracellular)
   Genes: Pc22g06680

17. Acetyl-CoA:acetyl-CoA C-acetyltransferase, EC 2.3.1.16, 2.3.1.9
   CoA + acetoacetyl-CoA(4-) ⇌ 2 acetyl-CoA(4-)  (intracellular)
   Genes: Pc22g00420 or Pc22g10140

18. acetyl-CoA:3-methyl-2-oxobutanoate C-acetyltransferase (thioester-hydrolysing, carboxymethyl-forming), EC 2.3.3.13, 4.1.3.12
   H2O + acetyl-CoA(4-) + 3-methyl-2-oxobutanoate ⇌ H(+) + CoA + (2S)-2-isopropylmalate(2-)  (intracellular)
   Genes: Pc21g23240

19. acetyl-CoA:2-oxoglutarate C-acetyltransferase (thioester-hydrolysing, carboxymethyl forming), EC 2.3.3.14, 4.1.3.21
   H2O + 2-oxoglutarate + acetyl-CoA(4-) ⇌ H(+) + (2R)-homocitrate + CoA  (intracellular)
   Genes: Pc22g13190

20. acetyl-CoA:glyoxylate C-acetyltransferase (thioester-hydrolysing, carboxymethyl-forming), EC 2.3.3.9, 4.1.3.2
   H2O + acetyl-CoA(4-) + glyoxylate ⇌ H(+) + CoA + (S)-malate  (intracellular)
   Genes: Pc20g13550

21. (S)-Malate:NADP+ oxidoreductase(oxaloacetate-decarboxylating), EC 1.1.1.38, 1.1.1.39, 1.1.1.40, 4.1.1.3
   CO(2) + pyruvate + NADPH ⇌ NADP(+) + (S)-malate  (intracellular)
   Genes: Pc13g04510

22. (S)-Lactate:oxaloacetate oxidoreductase, EC 1.1.99.7
   pyruvate + (S)-malate ⇌ (S)-lactate + oxaloacetate  (intracellular)
   Genes: Pc12g14280 or Pc21g12160 or Pc22g18190

23. (S)-Lactate:ferricytochrome-c 2-oxidoreductase, EC 1.1.2.3
   2 H(+) + pyruvate + 2 ferrocytochrome c ⇌ (S)-lactate + 2 ferricytochrome c  (intracellular)
   Genes: Pc12g14280 or Pc21g12160 or Pc22g18190

24. (R)-Lactate:ferricytochrome-c 2-oxidoreductase, EC 1.1.2.4
   2 H(+) + pyruvate + 2 ferrocytochrome c ⇌ 2 ferricytochrome c + (R)-lactate  (intracellular)
   Genes: Pc20g02930 or Pc21g11530

25. (R)-Lactate:NAD+ oxidoreductase, EC 1.1.1.28
   H(+) + NADH(2-) + pyruvate ⇌ (R)-lactate + NAD(+)  (intracellular)
   Genes: Pc21g23650

26. (R)-S-Lactoylglutathione hydrolase, EC 3.1.2.6
   H(+) + (R)-lactate + glutathione ⇌ (R)-S-lactoylglutathionate(1-) + H2O  (intracellular)
   Genes: Pc21g08590

27. (R)-S-Lactoylglutathione methylglyoxal-lyase (isomerizing), EC 4.4.1.5
   methylglyoxal + glutathione ⇌ (R)-S-lactoylglutathionate(1-)  (intracellular)
   Genes: Pc12g09820

28. (S)-Lactate:NAD+ oxidoreductase, EC 1.1.1.27
   H(+) + NADH(2-) + pyruvate ⇌ (S)-lactate + NAD(+)  (intracellular)
   Genes: Pc12g14280 or Pc21g12160 or Pc22g18190

29. ATP:oxaloacetate carboxy-lyase (transphosphorylating;phosphoenolpyruvate-forming), EC 4.1.1.49
   CO(2) + ADP + phosphoenolpyruvate ⇌ ATP + oxaloacetate  (intracellular)
   Genes: Pc12g09360

30. Pyruvate:carbon-dioxide ligase (ADP-forming), EC 6.4.1.1
   pyruvate + ATP + bicarbonate ⇌ H(+) + oxaloacetate + ADP + phosphate  (intracellular)
   Genes: Pc13g07230

31. phosphate:oxaloacetate carboxy-lyase (adding phosphate;phosphoenolpyruvate-forming), EC 4.1.1.31
   H(+) + oxaloacetate + phosphate ⇌ CO(2) + H2O + phosphoenolpyruvate  (intracellular)
   Genes: Pc12g09360

32. pyruvate:ferredoxin 2-oxidoreductase (CoA-acetylating), EC 1.2.7.-, 1.2.7.1
   H(+) + CO(2) + reduced ferredoxin + acetyl-CoA(4-) ⇌ CoA + oxidized ferredoxin + pyruvate  (intracellular)
   Genes: Pc12g05620 or Pc14g00690 or Pc20g01630 or Pc20g04720 or Pc22g11710

33. ATP:pyruvate 2-O-phosphotransferase, EC 2.7.1.40
   pyruvate + ATP ⇌ H(+) + ADP + phosphoenolpyruvate  (intracellular)
   Genes: Pc18g06000 or Pc21g15880

34. NTP:pyruvate O2-phosphotransferase, EC 2.7.1.40
   pyruvate + ribonucleoside triphosphate ⇌ ribonucleoside diphosphate + phosphoenolpyruvate  (intracellular)
   Genes: Pc18g06000

35. GTP:oxaloacetate carboxy-lyase (adding GTP;phosphoenolpyruvate-forming), EC 4.1.1.32
   H(+) + oxaloacetate + GTP ⇌ CO(2) + GDP(2-) + phosphoenolpyruvate  (intracellular)
   Genes: Pc12g09360

36. ITP:oxaloacetate carboxy-lyase (adding ITP; phosphoenolpyruvate-forming), EC 4.1.1.32, 4.1.1.49
   H(+) + CO(2) + phosphoenolpyruvate + IDP ⇌ ITP(3-) + oxaloacetate  (intracellular)
   Genes: Pc12g09360

37. oxaloacetate carboxy-lyase (pyruvate-forming), EC 1.1.1.38, 1.1.1.40, 4.1.1.-, 4.1.1.3
   H(+) + oxaloacetate ⇌ CO(2) + pyruvate  (intracellular)
   Genes: Pc13g07230

38. Acetyl-CoA:formate C-acetyltransferase, EC 1.97.1.4, 2.3.1.54
   CoA + pyruvate ⇌ acetyl-CoA(4-) + formate  (intracellular)
   Genes: Pc12g05620 or Pc14g00690 or Pc20g01630 or Pc20g04720 or Pc22g11710

39. Acetyl-CoA:carbon-dioxide ligase (ADP-forming), EC 6.4.1.2
   H(+) + malonyl-CoA(5-) + ADP + phosphate ⇌ acetyl-CoA(4-) + ATP + bicarbonate  (intracellular)
   Genes: Pc13g03920

40. ATP:pyruvate,water phosphotransferase, EC 2.7.9.2
   H2O + pyruvate + ATP ⇌ 2 H(+) + AMP + phosphoenolpyruvate + phosphate  (intracellular)
   Genes: Pc18g06000

Genes: Pc06g00180, Pc21g22810, Pc22g24860, Pc18g02760, Pc22g17230, Pc13g09300, Pc18g01490, Pc12g05620, Pc14g00690, Pc22g11710, Pc13g10120, Pc20g11440, Pc22g18410, Pc22g23110, Pc20g01630, Pc20g04720, Pc18g06000, Pc21g15880, Pc20g08570, Pc22g04770, Pc12g08790, Pc12g11200, Pc22g05180, Pc12g09360, Pc06g01810, Pc20g06030, Pc21g09900, Pc22g14260, Pc22g23810, Pc12g04750, Pc20g01610, Pc13g07230, Pc22g00420, Pc22g10140, Pc21g23240, Pc22g13190, Pc18g00650, Pc12g09820, Pc21g23650, Pc20g02930, Pc21g11530, Pc21g08590, Pc21g20250, Pc13g04510, Pc20g13550, Pc12g14280, Pc21g12160, Pc22g18190, Pc22g06680, Pc12g03130, Pc13g03920